Glutamate metabolism in Streptococcus mutans 4SM1
Subsystem of AGORA2 Streptococcus mutans 4SM1, a genome-scale metabolic model of Streptococcus mutans 4SM1, version 2.01. It holds 8 reactions and 13 genes.

reaction | equation | compartment | EC | gene rule | PMID
D-Glutamate hydro-lyase (cyclizing) | D-Glutamate <-> 5-Oxo-D-proline + H2O | cytosol | - | WP_002266034.1 or SMU22_RS01805 | -
glutamate racemase | D-Glutamate <-> L-glutamate | cytosol | 5.1.1.3 | 857150.3.941.peg | -
L-Alanine Transaminase | 2-Oxoglutarate + L-alanine <-> L-glutamate + Pyruvate | cytosol | 2.6.1.2 | 857150.3.1451.peg | -
ATP:L-glutamate 1-phosphotransferase | ATP + L-glutamate + H+ <-> ADP + L-Glutamyl 1-phosphate | cytosol | - | SMU22_RS02735 or WP_002262488.1 | -
Glutamine Synthetase | ATP + L-glutamate + Ammonium -> ADP + L-glutamine + H+ + phosphate | cytosol | 6.3.1.2 | 857150.3.1343_18.peg | -
L-Glutamate:NADP+ oxidoreductase (transaminating) | 2 L-glutamate + NADP+ <-> 2-Oxoglutarate + L-glutamine + H+ + NADPH | cytosol | 1.4.1.13 | unknown gene and (SMU22_RS04180 or SMU22_RS02755 or SMU22_RS02760) | -
glutamate dehydrogenase (NADP) | L-glutamate + H2O + NADP+ <-> 2-Oxoglutarate + H+ + NADPH + Ammonium | cytosol | 1.4.1.4 | 857150.3.561_8.peg | -
glutamate synthase (NADH2) | 2-Oxoglutarate + L-glutamine + H+ + NADH -> 2 L-glutamate + NAD+ | cytosol | 1.4.1.13 | 857150.3.1341_1.peg or 857150.3.1342_1.peg | -

Genes: 857150.3.1451.peg, SMU22_RS02735, WP_002262488.1, 857150.3.1343_18.peg, 857150.3.561_8.peg, WP_002266034.1, SMU22_RS01805, SMU22_RS04180, SMU22_RS02755, SMU22_RS02760, 857150.3.941.peg, 857150.3.1341_1.peg, 857150.3.1342_1.peg